Path2Models BMID000000142168: Carbon fixation in photosynthetic organisms
Organism: Helicobacter pylori (strain Lithuania75)
13 reactions and 11 genes.
The model assigns no subsystems; reactions are grouped by the KEGG pathway of their KEGG reaction, so a group may be only a fragment of its pathway. Arrows are two-way because the pipeline did not curate directions.

reaction | equation | compartment | EC | gene rule | PMID
D-fructose-1,6-bisphosphate D-glyceraldehyde-3-phosphate-lyase (glycerone-phosphate-forming) | D-fructofuranose 1,6-bisphosphate(4-) ⇌ D-glyceraldehyde 3-phosphate + glycerone phosphate | intracellular | 4.1.2.13 | HPLT_00925 | -
D-glyceraldehyde-3-phosphate:NAD+ oxidoreductase (phosphorylating) | H(+) + NADH(2-) + 3-phosphonato-D-glyceroyl phosphate(4-) ⇌ D-glyceraldehyde 3-phosphate + NAD(+) + phosphate | intracellular | 1.2.1.12, 1.2.1.13, 1.2.1.59 | HPLT_04680 or HPLT_06755 | -
D-glyceraldehyde-3-phosphate aldose-ketose-isomerase | glycerone phosphate ⇌ D-glyceraldehyde 3-phosphate | intracellular | 5.3.1.1 | HPLT_01015 | -
Sedoheptulose-7-phosphate:D-glyceraldehyde-3-phosphate glycolaldehyde transferase | sedoheptulose 7-phosphate(2-) + D-glyceraldehyde 3-phosphate ⇌ D-xylulose 5-phosphate(2-) + D-ribose 5-phosphate | intracellular | 2.2.1.1 | HPLT_01845 | -
D-ribose-5-phosphate aldose-ketose-isomerase | D-ribulose 5-phosphate(2-) ⇌ D-ribose 5-phosphate | intracellular | 5.3.1.20, 5.3.1.6 | HPLT_02850 | -
D-Ribulose-5-phosphate 3-epimerase | D-xylulose 5-phosphate(2-) ⇌ D-ribulose 5-phosphate(2-) | intracellular | 5.1.3.1 | HPLT_07910 | -
D-Fructose 6-phosphate:D-glyceraldehyde-3-phosphate glycolaldehyde transferase | D-xylulose 5-phosphate(2-) + D-erythrose 4-phosphate(2-) ⇌ D-glyceraldehyde 3-phosphate + beta-D-fructofuranose 6-phosphate(2-) | intracellular | 2.2.1.1 | HPLT_01845 | -
D-glyceraldehyde-3-phosphate:NADP+ oxidoreductase (phosphorylating) | H(+) + 3-phosphonato-D-glyceroyl phosphate(4-) + NADPH ⇌ NADP(+) + D-glyceraldehyde 3-phosphate + phosphate | intracellular | 1.2.1.13, 1.2.1.59 | HPLT_04680 or HPLT_06755 | -
D-Fructose-1,6-bisphosphate 1-phosphohydrolase | H2O + D-fructofuranose 1,6-bisphosphate(4-) ⇌ beta-D-fructofuranose 6-phosphate(2-) + phosphate | intracellular | 3.1.3.11 | HPLT_07905 | -
Sedoheptulose 1,7-bisphosphate D-glyceraldehyde-3-phosphate-lyase | D-erythrose 4-phosphate(2-) + glycerone phosphate ⇌ sedoheptulose 1,7-bisphosphate(4-) | intracellular | 4.1.2.-, 4.1.2.13 | HPLT_00925 | -
ATP:3-phospho-D-glycerate 1-phosphotransferase | 3-phosphonato-D-glyceroyl phosphate(4-) + ADP ⇌ 3-phospho-D-glycerate + ATP | intracellular | 2.7.2.3 | HPLT_06750 | -
L-Aspartate:2-oxoglutarate aminotransferase | oxaloacetate + L-glutamate ⇌ 2-oxoglutarate + L-aspartate(1-) | intracellular | 2.6.1.1 | HPLT_03350 | -
L-Alanine:2-oxoglutarate aminotransferase | pyruvate + L-glutamate ⇌ 2-oxoglutarate + L-alanine zwitterion | intracellular | 2.6.1.2 | HPLT_07850 or HPLT_03350 | -

Genes: HPLT_00925, HPLT_04680, HPLT_06755, HPLT_01015, HPLT_07905, HPLT_06750, HPLT_01845, HPLT_02850, HPLT_07910, HPLT_03350, HPLT_07850